One subsystem of B. adolescentis H1 (complicatedZ/CGP), a genome-scale metabolic model of an organism or community that the file does not name: 14 reactions and 21 genes.
The model file names no subsystems; reactions are grouped by the subsystem or pathway that their identifiers have in BiGG, VMH, KEGG or MetaCyc, so a group may be only a fragment of its pathway.

1. Carbon-dioxide:ammonia ligase (ADP-forming,carbamate-phosphorylating), EC 6.3.4.16, 6.3.4.16-
   H2O + 2 ATP + CO2 + NH3 => 2 ADP + Phosphate + 3 H+ + Carbamoylphosphate  (cytosol)
   Genes: AAJKHIPM_00317

2. L-aspartate:L-glutamine amido-ligase (AMP-forming), EC 6.3.5.4
   H2O + ATP + L-Aspartate + L-Glutamine => PPi + AMP + L-Glutamate + 2 H+ + L-Asparagine  (cytosol)
   Genes: AAJKHIPM_01380

3. L-Alanine:2-oxoglutarate aminotransferase, EC 2.6.1.2
   2-Oxoglutarate + L-Alanine <=> Pyruvate + L-Glutamate  (cytosol)
   Genes: AAJKHIPM_00063 or AAJKHIPM_01255

4. L-glutamine:D-fructose-6-phosphate isomerase (deaminating), EC 2.6.1.16
   L-Glutamine + D-fructose-6-phosphate <=> L-Glutamate + D-Glucosamine phosphate  (cytosol)
   Genes: AAJKHIPM_00651

5. L-Glutamate:ammonia ligase (ADP-forming), EC 6.3.1.2
   ATP + NH3 + L-Glutamate => ADP + Phosphate + L-Glutamine + H+  (cytosol)
   Genes: AAJKHIPM_01240 or AAJKHIPM_01436

6. L-Glutamine amidohydrolase, EC 3.5.1.2, 3.5.1.38, 6.3.5.4
   H2O + L-Glutamine => NH3 + L-Glutamate  (cytosol)
   Genes: AAJKHIPM_00587 or AAJKHIPM_01298 or AAJKHIPM_00586

7. L-Glutamate:NADP+ oxidoreductase (deaminating), EC 1.4.1.3, 1.4.1.4
   H2O + NADP + L-Glutamate <=> NADPH + NH3 + 2-Oxoglutarate + H+  (cytosol)
   Genes: AAJKHIPM_00274 or AAJKHIPM_01150 or AAJKHIPM_00273

8. L-Aspartate:2-oxoglutarate aminotransferase, EC 2.6.1.1
   2-Oxoglutarate + L-Aspartate <=> L-Glutamate + Oxaloacetate  (cytosol)
   Genes: AAJKHIPM_00961 or AAJKHIPM_00909 or AAJKHIPM_00886 or AAJKHIPM_00961

9. L-glutamate 1-carboxy-lyase (4-aminobutanoate-forming), EC 4.1.1.15
   L-Glutamate + H+ => CO2 + GABA  (cytosol)
   Genes: AAJKHIPM_01782

10. L-Glutamate:NADP+ oxidoreductase (transaminating), EC 1.4.1.13
   NADP + 2 L-Glutamate <=> NADPH + 2-Oxoglutarate + L-Glutamine + H+  (cytosol)
   Genes: AAJKHIPM_00273 and AAJKHIPM_00274

11. L-Asparagine amidohydrolase, EC 3.5.1.1, 3.5.1.38
   H2O + L-Asparagine => NH3 + L-Aspartate  (cytosol)
   Genes: AAJKHIPM_01109

12. aspartate racemase, EC 5.1.1.13
   L-Aspartate <=> D-Aspartate  (cytosol)
   Genes: AAJKHIPM_01390

13. L-Citrulline:L-aspartate ligase (AMP-forming), EC 6.3.4.5
   ATP + L-Aspartate + Citrulline => PPi + AMP + 2 H+ + L-Argininosuccinate  (cytosol)
   Genes: AAJKHIPM_01215

14. 2-(Nomega-L-arginino)succinate arginine-lyase (fumarate-forming), EC 4.3.2.1
   L-Argininosuccinate <=> L-Arginine + Fumarate  (cytosol)
   Genes: AAJKHIPM_01214

Genes: AAJKHIPM_01380, AAJKHIPM_00063, AAJKHIPM_01255, AAJKHIPM_01214, AAJKHIPM_00651, AAJKHIPM_01390, AAJKHIPM_01240, AAJKHIPM_01436, AAJKHIPM_00317, AAJKHIPM_00587, AAJKHIPM_01298, AAJKHIPM_00586, AAJKHIPM_00274, AAJKHIPM_01150, AAJKHIPM_00273, AAJKHIPM_00961, AAJKHIPM_00909, AAJKHIPM_00886, AAJKHIPM_01782, AAJKHIPM_01215, AAJKHIPM_01109

Subsystem: Alanine, aspartate and glutamate metabolism